One subsystem of AGORA2 Streptococcus mitis bv 2 str F0392, a genome-scale metabolic model of Streptococcus mitis bv 2 str F0392, version 2.01: 11 reactions and 18 genes.

- ATP + Erythritol <-> ADP + D-Erythritol 4-phosphate in the cytosol. ATP:erythritol 4-phosphotransferase, encoded by HMPREF9178_RS08855 or WP_000076801.1.
- ATP + L-fucose -> ADP + L-Fucose 1-phosphate + proton in the cytosol. Fucokinase (EC 2.7.1.52), encoded by WP_000640815.1 or HMPREF9178_RS11520. MetaNetX MNXR99595.
- ATP + D-Mannose -> ADP + proton + D-Mannose 6-phosphate in the cytosol. Hexokinase (D-Mannose:ATP) (EC 2.7.1.1, 2.7.1.7), no gene assigned. Rhea 11031; KEGG R01326; MetaNetX MNXR95795.
- D-Mannose 6-phosphate <-> D-Fructose 6-phosphate in the cytosol. Mannose-6-Phosphate Isomerase (EC 5.3.1.8), encoded by HMPREF9178_RS10895 or WP_001294298.1. KEGG R01819; MetaNetX MNXR101382.
- Water + mannotriose (beta-1,4) <-> D-Galactose + Melibiose in the cytosol. Alpha-galactosidase (EC 3.2.1.22), encoded by HMPREF9178_RS10685 or WP_000538960.1. MetaNetX MNXR79744.
- Water + Nicotinamide adenine dinucleotide + Salicylaldehyde <-> 2 proton + Nicotinamide adenine dinucleotide - reduced + Salicylic acid, o-Hydroxybenzoic acid in the cytosol. salicylaldehyde:NAD+ oxidoreductase, encoded by HMPREF9178_RS03300 or WP_000542466.1.
- D-glucose <-> D-Fructose in the cytosol. xylose isomerase (EC 5.3.1.5), encoded by WP_000018242.1 or HMPREF9178_RS07825. MetaNetX MNXR93649.
- ATP + D-Fructose -> ADP + D-Fructose 6-phosphate + proton in the cytosol. Hexokinase (D-Fructose:ATP) (EC 2.7.1.1, 2.7.1.4), no gene assigned. KEGG R00867; MetaNetX MNXR100614.
- ATP + D-Fructose -> ADP + D-Fructose 1-phosphate + proton in the cytosol. Ketohexokinase (EC 2.7.1.3), encoded by HMPREF9178_RS04610. Rhea 18148; KEGG R00866; MetaNetX MNXR100936.
- D-Fructose 1-phosphate <-> Dihydroxyacetone phosphate + D-Glyceraldehyde in the cytosol. D-Fructose 1-Phosphate D-Glyceraldehyde-3-Phosphate-Lyase (EC 4.1.2.13), encoded by HMPREF9178_RS05980. Rhea 30854; KEGG R02568; MetaNetX MNXR99460.
- ATP + D-Glyceraldehyde -> ADP + Glyceraldehyde 3-phosphate + proton in the cytosol. Triokinase (EC 2.7.1.28), encoded by HMPREF9178_RS03900 or HMPREF9178_RS08080 or HMPREF9178_RS10430 or WP_000706403.1. KEGG R01059; MetaNetX MNXR104940.

Genes: HMPREF9178_RS08855, WP_000076801.1, HMPREF9178_RS05980, WP_000640815.1, HMPREF9178_RS11520, HMPREF9178_RS04610, HMPREF9178_RS10895, WP_001294298.1, HMPREF9178_RS10685, WP_000538960.1, HMPREF9178_RS03300, WP_000542466.1, HMPREF9178_RS03900, HMPREF9178_RS08080, HMPREF9178_RS10430, WP_000706403.1, WP_000018242.1, HMPREF9178_RS07825

Subsystem: Fructose and mannose metabolism